Pathway: Aminoacyl-tRNA biosynthesis - Staphylococcus aureus subsp. aureus ST398 (MRSA)
KEGG pathway sug00970
Organism: Staphylococcus aureus subsp. aureus ST398 (MRSA) (Prokaryotes > Bacteria > Bacilli > Staphylococcus)
The steps and any description are KEGG's general ones. This genome's genes are matched to them by orthology.
Class: Genetic Information Processing > Translation

Reactions:
L-Tyrosine => L-Tyrosyl-tRNA(Tyr). ATP + L-Tyrosine + tRNA(Tyr) <=> AMP + Diphosphate + L-Tyrosyl-tRNA(Tyr) (R02918, EC 6.1.1.1). Catalysed by tyrosyl-tRNA synthetase: tyrS (SAPIG1781).
L-Alanine => L-Alanyl-tRNA. ATP + L-Alanine + tRNA(Ala) <=> AMP + Diphosphate + L-Alanyl-tRNA (R03038, EC 6.1.1.7). Catalysed by alanyl-tRNA synthetase: alaS (SAPIG1682).
L-Arginine => L-Arginyl-tRNA(Arg). ATP + L-Arginine + tRNA(Arg) <=> AMP + Diphosphate + L-Arginyl-tRNA(Arg) (R03646, EC 6.1.1.19). Catalysed by arginyl-tRNA synthetase: argS (SAPIG0688).
L-Asparagine => L-Asparaginyl-tRNA(Asn). ATP + L-Asparagine + tRNA(Asn) <=> AMP + Diphosphate + L-Asparaginyl-tRNA(Asn) (R03648, EC 6.1.1.22). Catalysed by asparaginyl-tRNA synthetase: asnS (SAPIG1454).
L-Asparaginyl-tRNA(Asn) => L-Aspartyl-tRNA(Asn). L-Asparaginyl-tRNA(Asn) + L-Glutamate + Orthophosphate + ADP <=> L-Aspartyl-tRNA(Asn) + L-Glutamine + ATP + H2O (R04212, EC 6.3.5.6). Catalysed by aspartyl-tRNA(Asn)/glutamyl-tRNA(Gln) amidotransferase subunit A: SAPIG1994; aspartyl-tRNA(Asn)/glutamyl-tRNA(Gln) amidotransferase subunit B: SAPIG1993; aspartyl-tRNA(Asn)/glutamyl-tRNA(Gln) amidotransferase subunit C: gatC (SAPIG1995).
L-Cysteine => L-Cysteinyl-tRNA(Cys). ATP + L-Cysteine + tRNA(Cys) <=> AMP + Diphosphate + L-Cysteinyl-tRNA(Cys) (R03650, EC 6.1.1.16). Catalysed by cysteinyl-tRNA synthetase: cysS (SAPIG0605).
L-Glutamate => L-Glutamyl-tRNA(Gln). ATP + L-Glutamate + tRNA(Gln) <=> AMP + Diphosphate + L-Glutamyl-tRNA(Gln) (R03651, EC 6.1.1.24). Catalysed by nondiscriminating glutamyl-tRNA synthetase: gltX (SAPIG0603).
Glutaminyl-tRNA => L-Glutamyl-tRNA(Gln). Glutaminyl-tRNA + L-Glutamate + Orthophosphate + ADP <=> L-Glutamyl-tRNA(Gln) + L-Glutamine + ATP + H2O (R03905, EC 6.3.5.7). Catalysed by aspartyl-tRNA(Asn)/glutamyl-tRNA(Gln) amidotransferase subunit A: SAPIG1994; aspartyl-tRNA(Asn)/glutamyl-tRNA(Gln) amidotransferase subunit B: SAPIG1993; aspartyl-tRNA(Asn)/glutamyl-tRNA(Gln) amidotransferase subunit C: gatC.
Glycine => Glycyl-tRNA(Gly). ATP + Glycine + tRNA(Gly) <=> AMP + Diphosphate + Glycyl-tRNA(Gly) (R03654, EC 6.1.1.14). Catalysed by glycyl-tRNA synthetase: glyS (SAPIG1630).
L-Histidine => L-Histidyl-tRNA(His). ATP + L-Histidine + tRNA(His) <=> AMP + Diphosphate + L-Histidyl-tRNA(His) (R03655, EC 6.1.1.21). Catalysed by histidyl-tRNA synthetase: hisS (SAPIG1694).
L-Isoleucine => L-Isoleucyl-tRNA(Ile). ATP + L-Isoleucine + tRNA(Ile) <=> AMP + Diphosphate + L-Isoleucyl-tRNA(Ile) (R03656, EC 6.1.1.5). Catalysed by isoleucyl-tRNA synthetase: ileS (SAPIG1191).
L-Leucine => L-Leucyl-tRNA. ATP + L-Leucine + tRNA(Leu) <=> AMP + Diphosphate + L-Leucyl-tRNA (R03657, EC 6.1.1.4). Catalysed by leucyl-tRNA synthetase: leuS (SAPIG1811).
L-Lysine => L-Lysyl-tRNA. ATP + L-Lysine + tRNA(Lys) <=> AMP + Diphosphate + L-Lysyl-tRNA (R03658, EC 6.1.1.6). Catalysed by lysyl-tRNA synthetase, class II: lysS (SAPIG0583).
L-Methionine => L-Methionyl-tRNA. ATP + L-Methionine + tRNA(Met) <=> AMP + Diphosphate + L-Methionyl-tRNA (R03659, EC 6.1.1.10). Catalysed by methionyl-tRNA synthetase: metG (SAPIG0556).
L-Methionyl-tRNA + 10-Formyltetrahydrofolate <=> Tetrahydrofolate + N-Formylmethionyl-tRNA (R03940, EC 2.1.2.9). Catalysed by methionyl-tRNA formyltransferase: fmt (SAPIG1215).
L-Phenylalanine => L-Phenylalanyl-tRNA(Phe). ATP + L-Phenylalanine + tRNA(Phe) <=> AMP + Diphosphate + L-Phenylalanyl-tRNA(Phe) (R03660, EC 6.1.1.20). Catalysed by phenylalanyl-tRNA synthetase alpha chain: pheS (SAPIG1134); phenylalanyl-tRNA synthetase beta chain: pheT (SAPIG1135).
L-Proline => L-Prolyl-tRNA(Pro). ATP + L-Proline + tRNA(Pro) <=> AMP + Diphosphate + L-Prolyl-tRNA(Pro) (R03661, EC 6.1.1.15). Catalysed by prolyl-tRNA synthetase: proS (SAPIG1265).
L-Serine => L-Seryl-tRNA(Ser). ATP + L-Serine + tRNA(Ser) <=> AMP + Diphosphate + L-Seryl-tRNA(Ser) (R03662, EC 6.1.1.11). Catalysed by seryl-tRNA synthetase: serS (SAPIG0009).
L-Threonine => L-Threonyl-tRNA(Thr). ATP + L-Threonine + tRNA(Thr) <=> AMP + Diphosphate + L-Threonyl-tRNA(Thr) (R03663, EC 6.1.1.3). Catalysed by threonyl-tRNA synthetase: thrS (SAPIG1737).
L-Tryptophan => L-Tryptophanyl-tRNA(Trp). ATP + L-Tryptophan + tRNA(Trp) <=> AMP + Diphosphate + L-Tryptophanyl-tRNA(Trp) (R03664, EC 6.1.1.2). Catalysed by tryptophanyl-tRNA synthetase: trpS (SAPIG0992).
L-Valine => L-Valyl-tRNA(Val). ATP + L-Valine + tRNA(Val) <=> AMP + Diphosphate + L-Valyl-tRNA(Val) (R03665, EC 6.1.1.9). Catalysed by valyl-tRNA synthetase: valS (SAPIG1718).
L-Aspartate => L-Aspartyl-tRNA(Asp). tRNA(Asp) + L-Aspartate + ATP <=> L-Aspartyl-tRNA(Asp) + Diphosphate + AMP (R05577, EC 6.1.1.12). Catalysed by aspartyl-tRNA synthetase: aspS (SAPIG1693).
L-Glutamate => L-Glutamyl-tRNA(Glu). tRNA(Glu) + L-Glutamate + ATP <=> L-Glutamyl-tRNA(Glu) + Diphosphate + AMP (R05578, EC 6.1.1.24). Catalysed by nondiscriminating glutamyl-tRNA synthetase: gltX.
L-Serine => L-Seryl-tRNA(Sec). ATP + L-Serine + tRNA(Sec) <=> AMP + Diphosphate + L-Seryl-tRNA(Sec) (R08218, EC 6.1.1.11). Catalysed by seryl-tRNA synthetase: serS.

Other genes on the map:
SAPIG0591: tRNA-Ala [K14218]
SAPIG1943: tRNA-Ala [K14218]
SAPIG1952: tRNA-Ala [K14218]
SAPIG0589: tRNA-Arg [K14219]
SAPIG0845: tRNA-Arg [K14219]
SAPIG1169: tRNA-Arg [K14219]
SAPIG1945: tRNA-Arg [K14219]
SAPIG1022: tRNA-Asn [K14220]
SAPIG1890: tRNA-Asn [K14220]
SAPIG2225: tRNA-Asn [K14220]
SAPIG0019: tRNA-Asp [K14221]
SAPIG1894: tRNA-Asp [K14221]
SAPIG1936: tRNA-Asp [K14221]
SAPIG1939: tRNA-Asp [K14221]
SAPIG1929: tRNA-Cys [K14222]
SAPIG1930: tRNA-Gln [K14223]
SAPIG2221: tRNA-Gln [K14223]
SAPIG0018: tRNA-Glu [K14224]
SAPIG1889: tRNA-Glu [K14224]
SAPIG2224: tRNA-Glu [K14224]
SAPIG0587: tRNA-Gly [K14225]
SAPIG1891: tRNA-Gly [K14225]
SAPIG1928: tRNA-Gly [K14225]
SAPIG1947: tRNA-Gly [K14225]
SAPIG2101: tRNA-Gly [K14225]
SAPIG1892: tRNA-His [K14226]
SAPIG1931: tRNA-His [K14226]
SAPIG0592: tRNA-Ile [K14227]
SAPIG1953: tRNA-Ile [K14227]
SAPIG0588: tRNA-Leu [K14228]
SAPIG1926: tRNA-Leu [K14228]
SAPIG1946: tRNA-Leu [K14228]
SAPIG1948: tRNA-Leu [K14228]
SAPIG2102: tRNA-Leu [K14228]
SAPIG0586: tRNA-Lys [K14229]
SAPIG1949: tRNA-Lys [K14229]
SAPIG2220: tRNA-Lys [K14229]
SAPIG1895: tRNA-Met [K14230]
SAPIG1937: tRNA-Met [K14230]
SAPIG1941: tRNA-Met [K14230]
SAPIG1942: tRNA-Met [K14230]
SAPIG1893: tRNA-Phe [K14231]
SAPIG1935: tRNA-Phe [K14231]
SAPIG0590: tRNA-Pro [K14232]
SAPIG1944: tRNA-Pro [K14232]
SAPIG0539: tRNA-Ser [K14233]
SAPIG1021: tRNA-Ser [K14233]
SAPIG1888: tRNA-Ser [K14233]
SAPIG1938: tRNA-Ser [K14233]
SAPIG1940: tRNA-Ser [K14233]
SAPIG0585: tRNA-Thr [K14234]
SAPIG1934: tRNA-Thr [K14234]
SAPIG1950: tRNA-Thr [K14234]
SAPIG1932: tRNA-Trp [K14235]
SAPIG1933: tRNA-Tyr [K14236]
SAPIG2222: tRNA-Tyr [K14236]
SAPIG0584: tRNA-Val [K14237]
SAPIG1951: tRNA-Val [K14237]
SAPIG2223: tRNA-Val [K14237]
